One subsystem of AGORA2 Klebsiella pneumoniae subsp pneumoniae DSM 30104, a genome-scale metabolic model of Klebsiella pneumoniae subsp pneumoniae DSM 30104, version 2.01: 5 reactions and 3 genes.
Reactions are grouped by the subsystem they have in other AGORA2 strains.

- 4-Hydroxymethylsalicylate + 2 H+ + NADH + O2 => 4-Hydroxymethylcatechol + CO2 + H2O + NAD+ in the cytoplasm. salicylate,NADH:oxygen oxidoreductase (EC 1.14.13.1), encoded by UUU_RS0118945.
- 2 H+ + m-Cresotic acid + NADH + O2 => 4-Methylcatechol + CO2 + H2O + NAD+ in the cytoplasm. salicylate,NADH:oxygen oxidoreductase (EC 1.14.13.1), encoded by UUU_RS0118945.
- 2-Methylnaphthalene + Fumarate => Naphthyl-2-methyl-succinic acid in the cytoplasm. Spore photoproduct lyase (EC 4.1.99.-), encoded by WP_002916855.1.
- Naphthyl-2-methyl-succinic acid + Succinyl-CoA <=> Naphthyl-2-methyl-succinyl-CoA + Succinate in the cytoplasm. Acetyl-CoA:acetoacetyl-CoA transferase, alpha subunit (EC 2.8.3.8) (EC 2.8.3.-), encoded by UUU_RS07620 and UUU_RS07620.
- 3-Methylsalicylate + 2 H+ + NADH + O2 => 3-Methylcatechol + CO2 + H2O + NAD+ in the cytoplasm. salicylate,NADH:oxygen oxidoreductase (EC 1.14.13.1), encoded by UUU_RS0118945.

Subsystem: Naphthalene degradation